One subsystem of KBase model GCF_000831645.3, a genome-scale metabolic model of Companilactobacillus heilongjiangensis: 6 reactions and 2 genes.
The model file names no subsystems; reactions are grouped by the subsystem or pathway that their identifiers have in BiGG, VMH, KEGG or MetaCyc, so a group may be only a fragment of its pathway.

1. ATP:4-amino-5-hydroxymethyl-2-methylpyrimidine 5-phosphotransferase, EC 2.7.1.49
   ATP + Toxopyrimidine ⇌ ADP + H+ + 4-Amino-5-phosphomethyl-2-methylpyrimidine  (cytosol)
   Genes: JP39_RS12000

2. ATP:4-amino-2-methyl-5-phosphomethylpyrimidine phosphotransferase, EC 2.7.4.7
   ATP + H+ + 4-Amino-5-phosphomethyl-2-methylpyrimidine ⇌ ADP + 4-Amino-2-methyl-5-diphosphomethylpyrimidine  (cytosol)
   Genes: JP39_RS12000

3. 2-methyl-4-amino-5-hydroxymethylpyrimidine-diphosphate:4-methyl-5-(2-phosphoethyl)-thiazole 2-methyl-4-aminopyridine-5-methenyltransferase, EC 2.5.1.3
   4-Methyl-5--2-phosphoethyl-thiazole + 4-Amino-2-methyl-5-diphosphomethylpyrimidine → PPi + Thiamine phosphate  (cytosol)

4. ATP:thiamin-phosphate phosphotransferase, EC 2.7.4.16
   ATP + H+ + Thiamine phosphate → ADP + TPP  (cytosol)

5. ATP:thiamine diphosphotransferase, EC 2.7.6.2
   ATP + Thiamin ⇌ AMP + TPP + H+  (cytosol)
   Genes: JP39_RS06940

6. 1-Deoxy-D-xylulose-5-phosphate pyruvate-lyase (carboxylating), EC 2.2.1.7
   Pyruvate + H+ + Glyceraldehyde3-phosphate → CO2 + 1-deoxy-D-xylulose5-phosphate  (cytosol)

Subsystem: Thiamine metabolism